Phenylalanine, tyrosine and tryptophan biosynthesis in Enterobacter aerogenes EA1509E
Subsystem of Path2Models BMID000000142421, a genome-scale metabolic model of Enterobacter aerogenes EA1509E. It holds 32 reactions and 25 genes.
The model assigns no subsystems; reactions are grouped by the KEGG pathway of their KEGG reaction, so a group may be only a fragment of its pathway. Arrows are two-way because the pipeline did not curate directions.

- H2O + D-glyceraldehyde 3-phosphate + L-tryptophan zwitterion <=> L-serine + (1S,2R)-1-C-(indol-3-yl)glycerol 3-phosphate(2-) in the intracellular. L-serine hydro-lyase [adding 1-C-(indol-3-yl)glycerol 3-phosphate; L-tryptophan and glyceraldehyde-3-phosphate-forming] (EC 4.2.1.20), encoded by ST548_p7408 or ST548_p7409. KEGG R02722.
- indole + D-glyceraldehyde 3-phosphate <=> (1S,2R)-1-C-(indol-3-yl)glycerol 3-phosphate(2-) in the intracellular. (1S,2R)-1-C-(indol-3-yl)glycerol 3-phosphate D-glyceraldehyde-3-phosphate-lyase (EC 4.1.2.8, 4.2.1.20), encoded by ST548_p7409. KEGG R02340.
- H(+) + 1-(2-carboxylatophenylamino)-1-deoxy-D-ribulose 5-phosphate(3-) <=> CO(2) + H2O + (1S,2R)-1-C-(indol-3-yl)glycerol 3-phosphate(2-) in the intracellular. 1-(2-Carboxyphenylamino)-1-deoxy-D-ribulose-5-phosphate carboxy-lyase(cyclizing) (EC 4.1.1.48), encoded by ST548_p7407. KEGG R03508.
- H(+) + prephenate <=> CO(2) + H2O + keto-phenylpyruvate in the intracellular. prephenate hydro-lyase (decarboxylating; phenylpyruvate-forming) (EC 1.3.1.12, 4.2.1.51, 4.2.1.91), encoded by ST548_p3319 or ST548_p3148. KEGG R01373.
- H(+) + L-arogenate(1-) <=> CO(2) + H2O + L-phenylalanine in the intracellular. L-arogenate hydro-lyase (decarboxylating; L-phenylalanine-forming) (EC 4.2.1.51, 4.2.1.91), encoded by ST548_p3319 or ST548_p3148. KEGG R00691.
- prephenate + NAD(+) <=> NADH(2-) + CO(2) + 3-(4-hydroxyphenyl)pyruvate in the intracellular. Prephenate:NAD+ oxidoreductase(decarboxylating) (EC 1.3.1.12, 1.3.1.43, 1.3.1.52), encoded by ST548_p3150. KEGG R01728.
- 2-oxoglutarate + L-tyrosine zwitterion <=> 3-(4-hydroxyphenyl)pyruvate + L-glutamate in the intracellular. L-tyrosine:2-oxoglutarate aminotransferase (EC 2.6.1.1, 2.6.1.5, 2.6.1.57, 2.6.1.9), encoded by ST548_p7859 or ST548_p4759. KEGG R00734.
- CO(2) + 3-(4-hydroxyphenyl)pyruvate + NADPH <=> NADP(+) + prephenate in the intracellular. Prephenate:NADP+ oxidoreductase(decarboxylating) (EC 1.3.1.13, 1.3.1.43), encoded by ST548_p3150. KEGG R01730.
- H(+) + NADPH + 3-Dehydroshikimate <=> NADP(+) + shikimate in the intracellular. Shikimate:NADP+ 3-oxidoreductase (EC 1.1.1.25, 1.1.1.282), encoded by ST548_p4015 or ST548_p5303 or ST548_p6605 or ST548_p6678 or ST548_p7239. KEGG R02413.
- H(+) + 3-phosphoshikimate + ADP <=> ATP + shikimate in the intracellular. ATP:shikimate 3-phosphotransferase (EC 2.7.1.71), encoded by ST548_p4095 or ST548_p5560. KEGG R02412.
- 3-Dehydroshikimate + pyrroloquinoline quinol(3-) <=> pyrroloquinoline quinone + shikimate in the intracellular. Shikimate:pyrroloquinoline-quinone 3-oxidoreductase (EC 1.1.5.8, 1.1.99.25), encoded by ST548_p6678 or ST548_p7239 or ST548_p4015 or ST548_p5303 or ST548_p6605. KEGG R02415.
- (-)-quinate + pyrroloquinoline quinone <=> (-)-3-dehydroquinate + pyrroloquinoline quinol(3-) in the intracellular. Quinate:pyrroloquinoline-quinone 3-oxidoreductase (EC 1.1.5.8, 1.1.99.25), encoded by ST548_p6678 or ST548_p7239. KEGG R01873.
- H2O + 3-Dehydroshikimate <=> (-)-3-dehydroquinate in the intracellular. 3-Dehydroquinate hydro-lyase (EC 4.2.1.10), encoded by ST548_p3999 or ST548_p5301. KEGG R03084.
- (-)-3-dehydroquinate + phosphate <=> 7-phospho-2-dehydro-3-deoxy-D-arabino-heptonate in the intracellular. 2-Dehydro-3-deoxy-D-arabino-heptonate 7-phosphate phosphate-lyase (cyclyzing) (EC 4.2.3.4, 4.6.1.3), encoded by ST548_p4094. KEGG R03083.
- H2O + D-erythrose 4-phosphate(2-) + phosphoenolpyruvate <=> 7-phospho-2-dehydro-3-deoxy-D-arabino-heptonate + phosphate in the intracellular. Phosphoenolpyruvate:D-erythrose-4-phosphate C-(1-carboxyvinyl)transferase (phosphate hydrolysing, 2-carboxy-2-oxoethyl-forming) (EC 2.5.1.54, 4.1.2.15), encoded by ST548_p3151 or ST548_p5943 or ST548_p6578. KEGG R01826.
- H(+) + NADH(2-) + 3-Dehydroshikimate <=> shikimate + NAD(+) in the intracellular. shikimate:NAD+ 3-oxidoreductase (EC 1.1.1.-, 1.1.1.25, 1.1.1.282), encoded by ST548_p4015 or ST548_p5303 or ST548_p6605 or ST548_p6678 or ST548_p7239. KEGG R06847.
- H2O + NAD(+) + L-phenylalanine <=> H(+) + NADH(2-) + NH4(+) + keto-phenylpyruvate in the intracellular. L-phenylalanine:NAD+ oxidoreductase (deaminating) (EC 1.4.1.20, 1.4.1.9), encoded by ST548_p4759 or ST548_p7859. KEGG R00688.
- H(+) + anthranilate + H2O + pyruvate <=> NH4(+) + chorismate(2-) in the intracellular. chorismate pyruvate-lyase (amino-accepting; anthranilate-forming) (EC 4.1.3.27), encoded by ST548_p7405 or ST548_p7406. KEGG R00985.
- chorismate(2-) + phosphate <=> 5-O-(1-carboxylatovinyl)-3-phosphonatoshikimate in the intracellular. 5-O-(1-Carboxyvinyl)-3-phosphoshikimate phosphate-lyase (chorismate-forming) (EC 4.2.3.5), encoded by ST548_p8168. KEGG R01714.
- 3-phosphoshikimate + phosphoenolpyruvate <=> 5-O-(1-carboxylatovinyl)-3-phosphonatoshikimate + phosphate in the intracellular. Phosphoenolpyruvate:3-phosphoshikimate 5-O-(1-carboxyvinyl)-transferase (EC 2.5.1.19), encoded by ST548_p6126. KEGG R03460.
- H(+) + anthranilate + pyruvate + L-glutamate <=> chorismate(2-) + L-glutamine zwitterion in the intracellular. Chorismate pyruvate-lyase (amino-accepting) (EC 4.1.3.27), encoded by ST548_p7405 or ST548_p7406. KEGG R00986.
- chorismate(2-) <=> prephenate in the intracellular. Chorismate pyruvatemutase (EC 5.4.99.5), encoded by ST548_p3148 or ST548_p3150. KEGG R01715.
- oxaloacetate + L-arogenate(1-) <=> L-aspartate(1-) + prephenate in the intracellular. L-arogenate:2-oxoglutarate aminotransferase (EC 2.6.1.57, 2.6.1.78), encoded by ST548_p4759. KEGG R01731.
- 2-oxoglutarate + L-arogenate(1-) <=> prephenate + L-glutamate in the intracellular. L-arogenate:2-oxoglutarate aminotransferase (EC 2.6.1.79), encoded by ST548_p4759. KEGG R07276.
- 2-oxoglutarate + L-phenylalanine <=> keto-phenylpyruvate + L-glutamate in the intracellular. L-Phenylalanine:2-oxoglutarate aminotransferase (EC 2.6.1.1, 2.6.1.24, 2.6.1.42, 2.6.1.5, 2.6.1.57, 2.6.1.58, 2.6.1.60, 2.6.1.7, 2.6.1.9), encoded by ST548_p4759 or ST548_p7859. KEGG R00694.
- H2O + dioxygen + L-phenylalanine <=> NH4(+) + keto-phenylpyruvate + hydrogen peroxide in the intracellular. L-Phenylalanine:oxygen oxidoreductase (deaminating) (EC 1.4.3.2), encoded by ST548_p4759 or ST548_p7859. KEGG R00689.
- H(+) + H2O + dioxygen + L-tyrosine zwitterion <=> H(+) + NH4(+) + 3-(4-hydroxyphenyl)pyruvate + hydrogen peroxide in the intracellular. L-Tyrosine:oxygen oxidoreductase (deaminating) (EC 1.4.3.2), encoded by ST548_p4759 or ST548_p7859. KEGG R00729.
- pyruvate + L-tyrosine zwitterion <=> 3-(4-hydroxyphenyl)pyruvate + L-alanine zwitterion in the intracellular. L-tyrosine:pyruvate aminotransferase (EC 2.6.1.58), encoded by ST548_p4759 or ST548_p7859. KEGG R09254.
- pyruvate + L-phenylalanine <=> keto-phenylpyruvate + L-alanine zwitterion in the intracellular. L-phenylalanine:pyruvate aminotransferase (EC 2.6.1.58), encoded by ST548_p4759 or ST548_p7859. KEGG R00692.
- H2O + L-tryptophan zwitterion <=> indole + L-serine in the intracellular. L-serine hydro-lyase (adding indole; L-tryptophan-forming) (EC 4.2.1.122, 4.2.1.20), encoded by ST548_p7408 or ST548_p7409. KEGG R00674.
- anthranilate + 5-phosphoribosyl diphosphate <=> diphosphate(3-) + N-(5-phosphonato-beta-D-ribosyl)anthranilate in the intracellular. N-(5-Phospho-D-ribosyl)anthranilate:pyrophosphate phosphoribosyl-transferase (EC 2.4.2.18), encoded by ST548_p7406. KEGG R01073.
- N-(5-phosphonato-beta-D-ribosyl)anthranilate <=> 1-(2-carboxylatophenylamino)-1-deoxy-D-ribulose 5-phosphate(3-) in the intracellular. N-(5-Phospho-beta-D-ribosyl)anthranilate ketol-isomerase (EC 5.3.1.24), encoded by ST548_p7407. KEGG R03509.

Genes: ST548_p7408, ST548_p7409, ST548_p7859, ST548_p4759, ST548_p3151, ST548_p5943, ST548_p6578, ST548_p8168, ST548_p7407, ST548_p7406, ST548_p7405, ST548_p3148, ST548_p3150, ST548_p3319, ST548_p6126, ST548_p4095, ST548_p5560, ST548_p4015, ST548_p5303, ST548_p6605, ST548_p6678, ST548_p7239, ST548_p3999, ST548_p5301, ST548_p4094